A KEGG organism pathway
Organism: Klebsiella oxytoca CAV1374 (Prokaryotes > Bacteria > Enterobacteria > Klebsiella)
Genes are placed on KEGG's reference pathway by orthology. The organism may not use every step.

Reaction sequence 1
1) Sulfate => Adenylyl sulfate. ATP + Sulfate <=> Diphosphate + Adenylyl sulfate (R00529, EC 2.7.7.4). Catalysed by sulfate adenylyltransferase subunit 1: cysN (AB185_12880); sulfate adenylyltransferase subunit 2: AB185_12875.
2) Adenylyl sulfate => 3'-Phosphoadenylyl sulfate. ATP + Adenylyl sulfate <=> ADP + 3'-Phosphoadenylyl sulfate (R00509, EC 2.7.1.25). Catalysed by adenylylsulfate kinase: AB185_12885.
3) 3'-Phosphoadenylyl sulfate => Sulfite. Thioredoxin + 3'-Phosphoadenylyl sulfate <=> Thioredoxin disulfide + Sulfite + Adenosine 3',5'-bisphosphate (R02021, EC 1.8.4.8). Catalysed by phosphoadenosine phosphosulfate reductase: AB185_12855.
4) Sulfite => Hydrogen sulfide. Hydrogen sulfide + 3 NADP+ + 3 H2O <=> Sulfite + 3 NADPH + 3 H+ (R00858, EC 1.8.1.2). Catalysed by sulfite reductase (NADPH) flavoprotein alpha-component: cysJ (AB185_12845); sulfite reductase (NADPH) hemoprotein beta-component: AB185_12850.

Further reactions
- Hydrogen sulfide => L-Cysteine. O-Acetyl-L-serine + Hydrogen sulfide <=> L-Cysteine + Acetate (R00897, EC 2.5.1.47). Catalysed by cysteine synthase: AB185_15255, AB185_29470.
- Links Tetrathionate and Thiosulfate. Tetrathionate + 2 e- <=> 2 Thiosulfate (R10150). Catalysed by tetrathionate reductase subunit A: AB185_22975; tetrathionate reductase subunit B: AB185_22965; tetrathionate reductase subunit C: AB185_22970.

This pathway is Sulfur cycle - Klebsiella oxytoca CAV1374.
KEGG pathway koc01320
Class: Pathway map

Sulfur is one of the six most common chemical elements CHNOPS that constitute living organisms. This map shows a biogeochemical cycle of sulfur compounds and how different microorganisms are responsible for chemical transformations under different environments including atmospheric, hydrospheric and lithospheric environments. Details of chemical reactions and responsible enzymes are shown in map00920 for Sulfur metabolism. Here chemical transformations are represented by KEGG modules, including sulfur reduction from elemental sulfur to hydrogen sulfide by sulfur-reducing bacteria and archaea, sulfide oxidation from hydrogen sulfide to elemental sulfur by sulfur-oxidizing phototrophs, sulfur oxidataion from thiosulfate to sulfate by sulfur-oxidizing chemotrophs, dissimilatory sulfate reduction by sulfate-reducing bacteria and archaea, and assimilatory sulfate reduction by both prokaryotes and eukaryotes excluding animals.

Modules complete in this genome
- Cysteine biosynthesis, serine => cysteine (M00021)
- Assimilatory sulfate reduction, sulfate => H2S (M00176)
